EaedisUSNM41457 (maureencarey/paradigm): Oxidative Phosphorylation
Organism: an organism or community that the file does not name
5 reactions and 6 genes.
The model file names no subsystems; reactions are grouped by the subsystem or pathway that their identifiers have in BiGG, VMH, KEGG or MetaCyc, so a group may be only a fragment of its pathway.

1. Glycerol-3-phosphate dehydrogenase (menaquinone-8) (G3PD6)
   Glycerol 3-phosphate + Menaquinone 8 → Dihydroxyacetone phosphate + Menaquinol 8  (cytosol)
   Genes: EDEG_00460-t26_1-p1

2. Glycerol-3-phosphate dehydrogenase (ubiquinone-8) (G3PD5)
   Glycerol 3-phosphate + Ubiquinone-8 → Dihydroxyacetone phosphate + Ubiquinol-8  (cytosol)
   Genes: EDEG_00460-t26_1-p1

3. Calcium transport via ABC system (CA2abc), EC 3.6.3.8
   ATP [cytosol] + Calcium [extracellular space] + H2O [cytosol] → ADP [cytosol] + Calcium [cytosol] + H+ [cytosol] + Phosphate [cytosol]
   Genes: EDEG_02710-t26_1-p1

4. Glycerol-3-phosphate dehydrogenase (demethylmenaquinone-8) (G3PD7), EC 1.1.99.5
   2-Demethylmenaquinone 8 + Glycerol 3-phosphate → 2-Demethylmenaquinol 8 + Dihydroxyacetone phosphate  (cytosol)
   Genes: EDEG_00460-t26_1-p1

5. ATP synthase (four protons for one ATP) (ATPS4r), EC 3.6.3.14
   ADP [cytosol] + 4 H+ [extracellular space] + Phosphate [cytosol] → ATP [cytosol] + H2O [cytosol] + 3 H+ [cytosol]
   Genes: (EDEG_01013-t26_1-p1 and EDEG_01451-t26_1-p1 and EDEG_02726-t26_1-p1 and EDEG_03395-t26_1-p1) or (EDEG_01013-t26_1-p1 and EDEG_02726-t26_1-p1 and EDEG_03395-t26_1-p1) or (EDEG_01451-t26_1-p1 and EDEG_02726-t26_1-p1 and EDEG_03395-t26_1-p1) or (EDEG_02726-t26_1-p1 and EDEG_03395-t26_1-p1) or (EDEG_03395-t26_1-p1 and EDEG_03395-t26_1-p1) or EDEG_03395-t26_1-p1

Genes: EDEG_00460-t26_1-p1, EDEG_02710-t26_1-p1, EDEG_01013-t26_1-p1, EDEG_01451-t26_1-p1, EDEG_02726-t26_1-p1, EDEG_03395-t26_1-p1